blankName (saracardoso/Metabolic_Models): Beta oxidation of di-unsaturated fatty acids (n-6) (mitochondrial)
Organism: Homo sapiens
19 reactions and 16 genes.

reaction | equation | compartment | EC | gene rule | PMID
MAR03275 | FAD + linoleoyl-CoA → FADH2 + trans,cis,cis-2,9,12-octadecatrienoyl-CoA | mitochondria | 1.3.8.7, 1.3.8.8, 1.3.8.9, 1.3.99.- | ACADVL or ACADL or ACADM or ACAD9 | 8973539, 10407780, 11356167
MAR03277 | H2O + trans,cis,cis-2,9,12-octadecatrienoyl-CoA → (3S)-3-hydroxylinoleoyl-CoA | mitochondria | 4.2.1.17 | HADHA and EHHADH and ECHS1 | 9920399, 10407780, 7923814, 9568246
MAR03278 | (3S)-3-hydroxylinoleoyl-CoA + NAD+ → 3-oxolinoleoyl-CoA + H+ + NADH | mitochondria | 1.1.1.35, 1.1.1.211 | HSD17B10 and HADHA and HADH | 7846063
MAR03279 | 3-oxolinoleoyl-CoA + CoA → acetyl-CoA + cis,cis-palmito-7,10-dienoyl-CoA | mitochondria | 2.3.1.16, 1.1.1.211 | HADHA and HADHB and ACAA2 | 10407780, 9920399, 7923814, 9568246
MAR03280 | cis,cis-palmito-7,10-dienoyl-CoA + FAD → FADH2 + trans,cis,cis-2,7,10-hexadecatrienoyl-CoA | mitochondria | 1.3.8.7, 1.3.8.8, 1.3.8.9, 1.3.99.- | ACADVL or ACADL or ACADM or ACAD9 | 8973539, 10407780, 11356167
MAR03281 | H2O + trans,cis,cis-2,7,10-hexadecatrienoyl-CoA → (3S)-3-hydroxy-cis,cis-palmito-7,10-dienoyl-CoA | mitochondria | 4.2.1.17 | HADHA and EHHADH and ECHS1 | 9920399, 9568246, 7923814, 10407780, 7775433, 10407780
MAR03282 | (3S)-3-hydroxy-cis,cis-palmito-7,10-dienoyl-CoA + NAD+ → 3-oxo-cis,cis-7,10-hexadecadienoyl-CoA + H+ + NADH | mitochondria | 1.1.1.35, 1.1.1.211 | HSD17B10 and HADHA and HADH | 10407780, 7775433
MAR03283 | 3-oxo-cis,cis-7,10-hexadecadienoyl-CoA + CoA → acetyl-CoA + cis,cis-myristo-5,8-dienoyl-CoA | mitochondria | 2.3.1.16, 1.1.1.211 | HADHA and HADHB and ACAA2 | 10407780, 9568246, 7923814, 9920399, 7775433, 10407780
MAR03284 | cis,cis-myristo-5,8-dienoyl-CoA + FAD → FADH2 + trans-2-cis,cis-5,8-tetradecatrienoyl-CoA | mitochondria | 1.3.8.7, 1.3.8.8, 1.3.8.9, 1.3.99.- | ACADVL or ACADL or ACADM or ACAD9 | 8973539, 10407780, 11356167 Closed in the default model.
MAR03285 | H2O + trans-2-cis,cis-5,8-tetradecatrienoyl-CoA → 3(S)-hydroxy-(5Z,8Z)-tetradecadienoyl-CoA | mitochondria | 4.2.1.17 | HADHA and EHHADH and ECHS1 | -
MAR03286 | 3(S)-hydroxy-(5Z,8Z)-tetradecadienoyl-CoA + NAD+ → 3-oxo-cis,cis-5,8-tetradecadienoyl-CoA + H+ + NADH | mitochondria | 1.1.1.35, 1.1.1.211 | HSD17B10 and HADHA and HADH | -
MAR03287 | 3-oxo-cis,cis-5,8-tetradecadienoyl-CoA + CoA → acetyl-CoA + cis,cis-3,6-dodecadienoyl-CoA | mitochondria | 2.3.1.16, 1.1.1.211 | HADHA and HADHB and ACAA2 | -
MAR03288 | cis,cis-3,6-dodecadienoyl-CoA → trans,cis-lauro-2,6-dienoyl-CoA | mitochondria | 5.3.3.8, 5.3.3.- | ECH1 or ECI1 or ECI2 or EHHADH | 10407780
MAR03290 | H2O + trans,cis-lauro-2,6-dienoyl-CoA → (3S)-3-hydroxydodec-cis-6-enoyl-CoA | mitochondria | 4.2.1.17 | HADHA and EHHADH and ECHS1 | 9920399, 10407780, 7923814, 9568246
MAR03292 | (3S)-3-hydroxydodec-cis-6-enoyl-CoA + NAD+ → 3-oxolaur-6-cis-enoyl-CoA + H+ + NADH | mitochondria | 1.1.1.35, 1.1.1.211 | HSD17B10 and HADHA and HADH | -
MAR03293 | 3-oxolaur-6-cis-enoyl-CoA + CoA → 4-cis-decenoyl-CoA + acetyl-CoA | mitochondria | 2.3.1.16, 1.1.1.211 | HADHA and HADHB and ACAA2 | 7923814, 9920399, 10407780, 9568246
MAR03294 | 4-cis-decenoyl-CoA + FAD → 2-trans-4-cis-decadienoyl-CoA + FADH2 | mitochondria | 1.3.8.7, 1.3.8.8, 1.3.8.9, 1.3.99.- | ACADVL or ACADL or ACADM or ACAD9 | 8973539, 10407780, 11356167 Closed in the default model.
MAR03296 | 2-trans-4-cis-decadienoyl-CoA + H+ + NADH → NAD+ + trans-3-decenoyl-CoA | mitochondria | 1.3.1.34 | DECR1 or DECR2 | 7775433, 11356164
MAR03298 | (2E)-decenoyl-CoA ⇌ trans-3-decenoyl-CoA | mitochondria | 5.3.3.8 | ECI1 or ECI2 | 11356164, 7775433

Genes: ACADVL, ACADL, ACADM, ACAD9, HADHA, EHHADH, ECHS1, HSD17B10, HADH, HADHB, ACAA2, ECH1, ECI1, ECI2, DECR1, DECR2